Cardiolipin Biosynthesis CL(a-15:0/21:0/22:0/22:0) (SMP0252964)

Organism: Homo sapiens
Category: Metabolite Pathway / Metabolic

Summary:
Cardiolipin (CL) is an important component of the inner mitochondrial membrane where it constitutes about 20% of the total lipid composition. It is essential for the optimal function of numerous enzymes that are involved in mitochondrial energy metabolism (Wikipedia). Cardiolipin biosynthesis occurs mainly in the mitochondria, but there also exists an alternative synthesis route for CDP-diacylglycerol that takes place in the endoplasmic reticulum. This second route may supplement this pathway. All membrane-localized enzymes are coloured dark green in the image. First, dihydroxyacetone phosphate (or glycerone phosphate) from glycolysis is used by the cytosolic enzyme glycerol-3-phosphate dehydrogenase [NAD(+)] to synthesize sn-glycerol 3-phosphate. Second, the mitochondrial outer membrane enzyme glycerol-3-phosphate acyltransferase esterifies an acyl-group to the sn-1 position of sn-glycerol 3-phosphate to form 1-acyl-sn-glycerol 3-phosphate (lysophosphatidic acid or LPA). Third, the enzyme 1-acyl-sn-glycerol-3-phosphate acyltransferase converts LPA into phosphatidic acid (PA or 1,2-diacyl-sn-glycerol 3-phosphate) by esterifying an acyl-group to the sn-2 position of the glycerol backbone. PA is then transferred to the inner mitochondrial membrane to continue cardiolipin synthesis. Fourth, magnesium-dependent phosphatidate cytidylyltransferase catalyzes the conversion of PA into CDP-diacylglycerol. Fifth, CDP-diacylglycerol--glycerol-3-phosphate 3-phosphatidyltransferase synthesizes phosphatidylglycerophosphate (PGP). Sixth, phosphatidylglycerophosphatase and protein-tyrosine phosphatase dephosphorylates PGP to form phosphatidylglycerol (PG). Last, cardiolipin synthase catalyzes the synthesis of cardiolipin by transferring a phosphatidyl group from a second CDP-diacylglycerol to PG. It requires a divalent metal cation cofactor.

References:
PMID 16678169, PMID 21173190, PMID 22409430, PMID 18238778, PMID 16460752, PMID 24549054, PMID 7772607, PMID 14702039, PMID 17974005